One subsystem of Generic genome-scale metabolic model of Homo sapiens (saracardoso/Metabolic_Models), a genome-scale metabolic model of Homo sapiens: 14 reactions.

1. HMR_9725
   NADP+ [cytosol] + NADPH [nucleus] ⇌ NADP+ [nucleus] + NADPH [cytosol]

2. vitaminA
   11-cis-retinol [cytosol] + 18-hydroxy-all-trans-retinoate [cytosol] + 18-hydroxy-all-trans-retinoate [endoplasmic reticulum] + 4-hydroxyvitamin A1 [cytosol] + 4-hydroxyvitamin A1 [endoplasmic reticulum] + 4-OH-13-cis-retinal [cytosol] + 4-OH-13-cis-retinal [endoplasmic reticulum] + 4-OH-retinal [cytosol] + 4-OH-retinal [endoplasmic reticulum] + 4-oxo-13-cis-retinoate [endoplasmic reticulum] + 4-oxo-9-cis-retinal [cytosol] + 4-oxo-9-cis-retinal [endoplasmic reticulum] + 4-oxo-9-cis-retinoyl-beta-glucuronide [cytosol] + 4-oxo-9-cis-retinoyl-beta-glucuronide [endoplasmic reticulum] + 4-oxo-all-trans-retinoate [cytosol] + 4-oxo-all-trans-retinoate [endoplasmic reticulum] + 4-oxoretinol [cytosol] + 5,8-epoxy-13-cis-retinoate [cytosol] + 9-cis-retinol [cytosol] + N-retinylidene-N-retinylethanolamine [cytosol] → vitamin A derivatives [cytosol]

3. cofactors_vitamins
   [protein]-N6-(lipoyl)lysine [cytosol] + biotin [cytosol] + CoA [cytosol] + cobamide-coenzyme [mitochondria] + cytochrome-C [mitochondria] + FADH2 [cytosol] + L-carnitine [cytosol] + NADH [cytosol] + NADPH [cytosol] + riboflavin [cytosol] + tetrahydrobiopterin [cytosol] + THF [cytosol] + ubiquinol [mitochondria] + 0.1 vitamin A derivatives [cytosol] + 0.1 vitamin D derivatives [cytosol] + 0.1 vitamin E derivatives [cytosol] → cofactors and vitamins [cytosol]

4. vitaminD
   24-oxo-1alpha,23,25-trihydroxyvitamin D3 [cytosol] + 24-oxo-1alpha,23,25-trihydroxyvitamin D3 [mitochondria] + 25-hydroxyvitamin D3-26,23-lactone [cytosol] + 25-hydroxyvitamin D3-26,23-lactone [mitochondria] → vitamin D derivatives [cytosol]

5. vitaminE
   3-carboxy-alpha-chromanol + gamma-CEHC-glucuronide → vitamin E derivatives  (cytosol)

6. xenobiotics
   (1aalpha,2beta,3alpha,11calpha)-1a,2,3,11c-tetrahydro-6,11-dimethylbenzo[6,7]phenanthro[3,4-b]oxirene-2,3-diol [cytosol] + (1R)-hydroxy-(2R)-glutathionyl-1,2-dihydronaphthalene [cytosol] + (1S)-hydroxy-(2S)-glutathionyl-1,2-dihydronaphthalene [cytosol] + 1,2-dihydroxy-3,4-epoxy-1,2,3,4-tetrahydronaphthalene [cytosol] + 1,2-naphthoquinone [cytosol] + 1,4-naphthoquinone [cytosol] + 1-naphthylamine [cytosol] + 1-nitro-5,6-dihydroxy-dihydronaphthalene [cytosol] + 1-nitro-5-glutathionyl-6-hydroxy-5,6-dihydronaphthalene [cytosol] + 1-nitro-5-hydroxy-6-glutathionyl-5,6-dihydronaphthalene [cytosol] + 1-nitro-7-glutathionyl-8-hydroxy-7,8-dihydronaphthalene [cytosol] + 1-nitro-7-hydroxy-8-glutathionyl-7,8-dihydronaphthalene [cytosol] + 2,2-dichloro-1,1-ethanediol [cytosol] + 2,3-dihydro-2-S-glutathionyl-3-hydroxy bromobenzene [cytosol] + 2-bromophenol [cytosol] + 3,4-dihydro-3-hydroxy-4-S-glutathionyl bromobenzene [cytosol] + 3-succinoylpyridine [cytosol] + 4-(methylnitrosamino)-1-(1-oxido-3-pyridinyl)-1-butanone [cytosol] + 4-(methylnitrosamino)-1-(3-pyridyl)-1-butanol glucuronide [cytosol] + 4-(methylnitrosamino)-1-(3-pyridyl-N-oxide)-1-butanol [cytosol] + 4,5-dihydro-4-hydroxy-5-S-glutathionyl-benzo[a]pyrene [cytosol] + 4-bromo-3,5-cyclohexadiene-1,2-dione [cytosol] + 6-[2,3-dihydroxy-1-(hydroxymethyl)propyl]-1,2-dihydro-7-hydroxy-9-methoxy-cyclopenta[c][1]benzopyran-3,4-dione [cytosol] + 7,8-dihydro-7-hydroxy-8-S-glutathionyl-benzo[a]pyrene [cytosol] + 7-hydroxymethyl-12-methylbenz[a]anthracene sulfate [cytosol] + 9-hydroxybenzo[a]pyrene-4,5-oxide [cytosol] + aflatoxin B1-endo-8,9-epoxide [cytosol] + aflatoxin B1-exo-8,9-epoxide-GSH [cytosol] + aflatoxin M1-8,9-epoxide [cytosol] + aflatoxin Q1 [cytosol] + benzo[a]pyrene-7,8-dihydrodiol-9,10-oxide [cytosol] + dichloroacetate [cytosol] + gamma-hydroxy-3-pyridinebutanoate [cytosol] + 2 hydrobromic acid [cytosol] + hydrochloride [cytosol] + nitrogen [cytosol] + NNAL-N-glucuronide [cytosol] + N-nitrosomethanamine [cytosol] + S-(1,2-dichlorovinyl)glutathione [cytosol] + S-(2,2-dichloro-1-hydroxy)ethyl glutathione [cytosol] + S-(2-hydroxyethyl)glutathione [cytosol] + trans-5,6-dihydro-5,6-dihydroxy-7,12-dimethylbenz[a]anthracene [cytosol] + trichloroethanol glucuronide [cytosol] → xenobiotics [extracellular]

7. arachidonates
   (11R)-HPETE [cytosol] + (13E)-11alpha-hydroxy-9,15-dioxoprost-13-enoate [cytosol] + (13E)-tetranor-16-carboxy-LTE4 [peroxisome] + (18R)-hydroxy-(5Z,8Z,11Z,14Z,16E)-eicosapentaenoic acid [cytosol] + 10,11-dihydro-12R-hydroxy-LTC4 [cytosol] + 10,11-dihydro-12R-hydroxy-LTC4 [mitochondria] + 10,11-dihydro-12R-hydroxy-LTC4 [peroxisome] + 10-HETE [cytosol] + 10-HETE [endoplasmic reticulum] + 10-hydroxy-octadec-(12Z)-enoate-9-beta-D-glucuronide [cytosol] + 10-hydroxy-octadec-(12Z)-enoate-9-beta-D-glucuronide [endoplasmic reticulum] + 11,12,15-THETA [cytosol] + 11,12-DHET [cytosol] + 11,12-dihydroxy-(5E,7E,9E,14Z)-eicosatetraenoate [cytosol] + 11,14,15-THETA [cytosol] + 11,15-cyclo-8,12,14-trihydroxy-(5Z,9E)-eicosadienoic acid [cytosol] + 11beta-hydroxyandrost-4-ene-3,17-dione [cytosol] + 11beta-hydroxyandrost-4-ene-3,17-dione [mitochondria] + 11beta-hydroxyandrost-4-ene-3,17-dione [endoplasmic reticulum] + 11-dehydro-thromboxane B2 [cytosol] + 11-HETE [cytosol] + 11-HpODE [cytosol] + 11-trans-LTE4 [cytosol] + 12(R)-HPETE [cytosol] + 12(S)-HHT [cytosol] + 12,20-diHETE [cytosol] + 12,20-diHETE [endoplasmic reticulum] + 12,20-dioxo-LTB4 [cytosol] + 12-epi-LTB4 [cytosol] + 12-hetre [cytosol] + 12-hydroperoxyeicosatetraenoate-glyceryl-ester [cytosol] + 12-hydroxy-13-O-D-glucuronoside-octadec-(9Z)-enoate [cytosol] + 12-hydroxy-13-O-D-glucuronoside-octadec-(9Z)-enoate [endoplasmic reticulum] + 12-hydroxy-arachidonate [endoplasmic reticulum] + 12-O-D-glucuronoside-13-hydroxyoctadec-(9Z)-enoate [cytosol] + 12-O-D-glucuronoside-13-hydroxyoctadec-(9Z)-enoate [endoplasmic reticulum] + 12-oxo-10,11-dihydro-20-COOH-LTB4 [cytosol] + 12-oxo-10,11-dihydro-20-COOH-LTB4 [endoplasmic reticulum] + 12-oxo-c-LTB3 [endoplasmic reticulum] + 12-oxoETE [cytosol] + 13(S)-HODE [cytosol] + 13,14-dihydro-15-keto-PGD2 [cytosol] + 13,14-dihydro-lipoxin A4 [cytosol] + 13-cis-retinoyl-beta-D-glucuronide [endoplasmic reticulum] + 13-HETE [cytosol] + 14,15-DHET [cytosol] + 14,15-EET [endoplasmic reticulum] + 15(S)-HEPE [cytosol] + 15(S)-HETrE [cytosol] + 15-deoxy-delta-12,14-PGD2 [cytosol] + 15-deoxy-delta-12,14-PGJ2 [cytosol] + 15-deoxy-PGD2 [cytosol] + 15-epi-lipoxin A4 [cytosol] + 15-epi-lipoxin A4 [peroxisome] + 15-epi-lipoxin A4 [endoplasmic reticulum] + 15-epi-lipoxin A5 [cytosol] + 15-epi-lipoxin A5 [peroxisome] + 15-epi-lipoxin A5 [endoplasmic reticulum] + 15-epi-lipoxin B4 [cytosol] + 15-epi-lipoxin B4 [peroxisome] + 15-epi-lipoxin B4 [endoplasmic reticulum] + 15-epi-lipoxin B5 [cytosol] + 15-epi-lipoxin B5 [peroxisome] + 15-epi-lipoxin B5 [endoplasmic reticulum] + 15-keto-prostaglandin F2alpha [cytosol] + 15-oxo-prostaglandin E2-glyceryl ester [cytosol] + 16(R)-HETE [cytosol] + 16,18-oxo-18-CoA-dinor-LTE4 [peroxisome] + 17-HETE [cytosol] + 18-COOH-LTB4 [mitochondria] + 18-COOH-LTE4 [peroxisome] + 18-HETE [cytosol] + 18-hydroxy-arachidonate [endoplasmic reticulum] + 19(S)-HETE [cytosol] + 20-hydroxy-5S-HETE [cytosol] + 20-hydroxy-LTB5 [cytosol] + 20-hydroxy-LTB5 [endoplasmic reticulum] + 20-OH-hepoxilin A3 [cytosol] + 20-OH-hepoxilin A3 [endoplasmic reticulum] + 20-trihydroxy-LTB4 [cytosol] + 3(S),10(R)-OH-octadeca-6-trans-4,12-cis-trienoate [mitochondria] + 3(S),10(R)-OH-octadeca-6-trans-4,12-cis-trienoate [peroxisome] + 5(S),6(S)-epoxy-15(R)-HEPE [nucleus] + 5(S)-HEPE [peroxisome] + 5(S)-HpEPE [nucleus] + 5,12,18R-TriHEPE [cytosol] + 5,12,20-TriHETE [cytosol] + 5,12-dihydroxy-(6E)-LTB5 [cytosol] + 5,15-DiHETE [cytosol] + 5,6-DHET [cytosol] + 5,6-EET [endoplasmic reticulum] + 5,6-epoxy-(8Z)-tetradecenoic acid [cytosol] + 5-oxo-12(R)-hydroxy-eicosa-(8E,10E,14Z)-trienoyl-CoA [cytosol] + 5-oxo-12(R)-hydroxy-eicosa-(8E,10E,14Z)-trienoyl-CoA [endoplasmic reticulum] + 5-oxo-12(S)-hydroxy-eicosa-(8E,10E,14Z)-trienoyl-CoA [cytosol] + 5-oxo-12(S)-hydroxy-eicosa-(8E,10E,14Z)-trienoyl-CoA [endoplasmic reticulum] + 6,7-dihydro-12-epi-LTB4 [cytosol] + 6,7-dihydro-12-epi-LTB4 [mitochondria] + 6,7-dihydro-12-epi-LTB4 [peroxisome] + 6,7-dihydro-LTB4 [cytosol] + 6,7-dihydro-LTB4 [mitochondria] + 6,7-dihydro-LTB4 [peroxisome] + 6,7-dihydro-LTB4 [endoplasmic reticulum] + 6-oxo-prostaglandin E1 [cytosol] + 6-oxo-prostaglandin F1alpha [endoplasmic reticulum] + 6-trans-12-epi-LTB4 [cytosol] + 6-trans-12-epi-LTB4 [mitochondria] + 6-trans-12-epi-LTB4 [peroxisome] + 6-trans-LTB4 [cytosol] + 6-trans-LTB4 [mitochondria] + 6-trans-LTB4 [peroxisome] + 7-HETE [cytosol] + 8(S)-HETE [cytosol] + 8,9-DHET [cytosol] + 8,9-EET [endoplasmic reticulum] + 8,9-epoxy-(5Z)-tetradecenoic acid [cytosol] + 8-HETE [cytosol] + 9-HETE [cytosol] + hepoxilin A3-c [cytosol] + hepoxilin A3-c [peroxisome] + leukotriene D5 [cytosol] + lipoxin A4 [nucleus] + lipoxin A4 [peroxisome] + lipoxin A4 [endoplasmic reticulum] + lipoxin B4 [peroxisome] + lipoxin B4 [endoplasmic reticulum] + malonic-dialdehyde [cytosol] + N-acetyl-LTE4 [cytosol] + N-acetyl-LTE4 [nucleus] + omega-carboxy-trinor-LTB4 [mitochondria] + omega-carboxy-trinor-LTB4 [peroxisome] + prostaglandin E2 [endoplasmic reticulum] + prostaglandin E3 [nucleus] + prostaglandin H1 [endoplasmic reticulum] + prostaglandin J2 [endoplasmic reticulum] + prostaglandin-PGB2-glyceryl ester [cytosol] + prostaglandin-PGE2-1-glyceryl ester [cytosol] + prostaglandin-PGE2-3-glyceryl ester [cytosol] + S-(11-hydroxy-9-deoxy-delta12-PGD2)-glutathione [cytosol] + S-(11-OH-9-deoxy-delta9,12-PGD2)-glutathione [cytosol] + S-(PGA1)-glutathione [cytosol] + S-(PGA2)-glutathione [cytosol] + S-(PGJ2)-glutathione [cytosol] + trioxilin A3 [cytosol] + trioxilin A3 [peroxisome] + trioxilin A3 [endoplasmic reticulum] + trioxilin B3 [cytosol] → arachidonate derivatives [extracellular]

8. steroids
   16alpha-hydroxyestrone [cytosol] + 16alpha-hydroxyestrone [endoplasmic reticulum] + 19-hydroxytestosterone [endoplasmic reticulum] + 21-hydroxyallopregnanolone [cytosol] + 27alpha-hydroxy-7-dehydrocholesterol [cytosol] + 2-hydroxy-17beta-estradiol-1-S-glutathione [cytosol] + 2-hydroxy-17beta-estradiol-1-S-glutathione [mitochondria] + 2-hydroxy-17beta-estradiol-1-S-glutathione [peroxisome] + 2-hydroxy-17beta-estradiol-1-S-glutathione [endoplasmic reticulum] + 2-hydroxy-17beta-estradiol-4-S-glutathione [cytosol] + 2-hydroxy-17beta-estradiol-4-S-glutathione [mitochondria] + 2-hydroxy-17beta-estradiol-4-S-glutathione [peroxisome] + 2-hydroxy-17beta-estradiol-4-S-glutathione [endoplasmic reticulum] + 2-hydroxy-3-methoxy-17beta-estradiol [cytosol] + 2-hydroxy-3-methoxyestrone [cytosol] + 2-hydroxyestradiol-17beta [lysosome] + 2-hydroxyestradiol-17beta [endoplasmic reticulum] + 2-hydroxyestrone-1-S-glutathione [cytosol] + 2-hydroxyestrone-1-S-glutathione [mitochondria] + 2-hydroxyestrone-1-S-glutathione [peroxisome] + 2-hydroxyestrone-1-S-glutathione [endoplasmic reticulum] + 2-hydroxyestrone-4-S-glutathione [cytosol] + 2-hydroxyestrone-4-S-glutathione [mitochondria] + 2-hydroxyestrone-4-S-glutathione [peroxisome] + 2-hydroxyestrone-4-S-glutathione [endoplasmic reticulum] + 2-methoxyestradiol-17beta [cytosol] + 2-methoxyestrone [cytosol] + 2-methoxyestrone [endoplasmic reticulum] + 3alpha,7alpha,12alpha,25-tetrahydroxy-5beta-cholestane-24-one [endoplasmic reticulum] + 3alpha-hydroxy-5alpha-pregnan-20-one [cytosol] + 3-monoiodo-L-thyronine [endoplasmic reticulum] + 3-O-methyldopa [cytosol] + 4-(2-amino-3-hydroxyphenyl)-4-oxobutanoic acid-O-glucoside [cytosol] + 4-(methylnitrosamino)-1-(1-oxido-3-pyridinyl)-1-butanone [cytosol] + 4,6,7-trihydroxy-1,2,3,4-tetrahydroisoquinoline [cytosol] + 4,6-dihydroxyquinoline [cytosol] + 4,8-dihydroxyquinoline [cytosol] + 4-hydroxy-17beta-estradiol-2-S-glutathione [cytosol] + 4-hydroxy-17beta-estradiol-2-S-glutathione [mitochondria] + 4-hydroxy-17beta-estradiol-2-S-glutathione [peroxisome] + 4-hydroxy-17beta-estradiol-2-S-glutathione [endoplasmic reticulum] + 4-hydroxy-2-nonenal [cytosol] + 4-hydroxyestrone-2-S-glutathione [cytosol] + 4-hydroxyestrone-2-S-glutathione [mitochondria] + 4-hydroxyestrone-2-S-glutathione [peroxisome] + 4-hydroxyestrone-2-S-glutathione [endoplasmic reticulum] + 4-methoxy-17beta-estradiol [cytosol] + 4-methoxyestrone [cytosol] + estrone-2,3-semiquinone [endoplasmic reticulum] + estrone-3,4-semiquinone [endoplasmic reticulum] + methaneselenol [cytosol] → steroids [extracellular]

9. others
   1,2-dehydrosalsolinol [cytosol] + 1,2-D-glucosyl-5-D-(galactosyloxy)-L-lysine-procollagen [cytosol] + 1-alkenyl-2-acylglycerol [cytosol] + 1D-myo-inositol-3,4,5,6-tetrakisphosphate [cytosol] + 1-lysolecithin pool [cytosol] + 1-pyrroline-2-carboxylate [cytosol] + 2-trans,6-trans-farnesal [cytosol] + 3-(methylthio)propionic acid [cytosol] + 3,3,5-triiodo-L-thyronine-beta-D-glucuronoside [cytosol] + 3,3,5-triiodo-L-thyronine-beta-D-glucuronoside [endoplasmic reticulum] + 3,4-dihydroxymandelate [cytosol] + 3,5,3,5-tetraiodo-L-thyronine-beta-D-glucuronoside [cytosol] + 3,5,3,5-tetraiodo-L-thyronine-beta-D-glucuronoside [endoplasmic reticulum] + 3,5-dihydroxy-3,4-dihydro-1,4-benzothiazine [cytosol] + 4-acetamidobutanoate [cytosol] + 5,6-indolequinone-2-carboxylate [cytosol] + 5,9,11-trihydroxyprosta-(6E,14Z)-dien-1-oate [cytosol] + 5,9-cyclo-6,8,12-trihydroxy-(10E,14Z)-eicosadienoic acid [cytosol] + 5-amino-2-oxopentanoic acid [peroxisome] + 5-guanidino-2-oxopentanoate [peroxisome] + 5-methoxyindoleacetate [cytosol] + 5-S-glutathionyl-aminochrome reduced [cytosol] + 6-pyruvoyltetrahydropterin [nucleus] + 7alpha,25-dihydroxy-4-cholesten-3-one [endoplasmic reticulum] + 7alpha-hydroxy-3-oxo-4-cholestenoic acid [mitochondria] + 9,11,15-trihydroxyprosta-(5Z,13E)-dien-1-oate [cytosol] + acetamidopropanal [cytosol] + acetamidopropanal [peroxisome] + adenylated molybdopterin [cytosol] + azelaic acid [cytosol] + dTDP-6-deoxy-L-mannose [cytosol] + GQ1c [cytosol] + imidazole-4-acetate [cytosol] + imidazole-4-acetate [mitochondria] + methyl-indole-3-acetate [cytosol] + mitoACP [mitochondria] + N,N-dimethylindoliumolate [cytosol] + N-acetyl-5-methoxykynuramine [cytosol] + nitryl-chloride [cytosol] + PAP [lysosome] + peptide sans lysine [endoplasmic reticulum] + peroxynitrite [cytosol] + phytosphingosine [cytosol] + S-[2-carboxy-1-(1H-imidazol-4-yl)ethyl]-3-thiolactate [cytosol] + selenohomocysteine [cytosol] + selenomethionine-se-oxide [cytosol] + spermidine dialdehyde [cytosol] + spermidine dialdehyde [peroxisome] + spermidine dialdehyde [extracellular] + spermine dialdehyde [cytosol] + spermine dialdehyde [peroxisome] + taurodeoxycholate [cytosol] + taurodeoxycholate [peroxisome] + UDP-xylose [Golgi apparatus] + ureidoglycolate [cytosol] → others [extracellular]

10. Protein pool for biomass reaction
   0.0721 glycyl-tRNA(gly) + 0.0801 L-alanyl-tRNA(ala) + 0.0512 L-arginyl-tRNA(arg) + 0.0375 L-asparaginyl-tRNA(asn) + 0.0556 L-aspartyl-tRNA(asp) + 0.0183 L-cysteinyl-tRNA(cys) + 0.0428 L-glutaminyl-tRNA(gln) + 0.0783 L-glutamyl-tRNA(glu) + 0.0228 L-histidyl-tRNA(his) + 0.0442 L-isoleucyl-tRNA(ile) + 0.0911 L-leucyl-tRNA(leu) + 0.0719 L-lysyl-tRNA(lys) + 0.0222 L-methionyl-tRNA(met) + 0.0368 L-phenylalanyl-tRNA(phe) + 0.051 L-prolyl-tRNA(pro) + 0.0661 L-seryl-tRNA(ser) + 0.0535 L-threonyl-tRNA(thr) + 0.0098 L-tryptophanyl-tRNA(trp) + 0.0281 L-tyrosyl-tRNA(tyr) + 0.0667 L-valyl-tRNA(val) → 0.0801 tRNA(ala) + 0.0512 tRNA(arg) + 0.0375 tRNA(asn) + 0.0556 tRNA(asp) + 0.0183 tRNA(cys) + 0.0428 tRNA(gln) + 0.0783 tRNA(glu) + 0.0721 tRNA(gly) + 0.0228 tRNA(his) + 0.0442 tRNA(ile) + 0.0911 tRNA(leu) + 0.0719 tRNA(lys) + 0.0222 tRNA(met) + 0.0368 tRNA(phe) + 0.051 tRNA(pro) + 0.0661 tRNA(ser) + 0.0535 tRNA(thr) + 0.0098 tRNA(trp) + 0.0281 tRNA(tyr) + 0.0667 tRNA(val) + protein pool biomass  (cytosol)

11. Generic human cell biomass reaction
   45 ATP [cytosol] + 0.0267 DNA [nucleus] + 45 H2O [cytosol] + 0.1124 RNA [cytosol] + 0.4062 glycogen [cytosol] + 0.0012 cofactor pool biomass [cytosol] + 5.3375 protein pool biomass [cytosol] + 0.2212 lipid pool biomass [cytosol] + 0.4835 metabolite pool biomass [cytosol] → 45 H+ [cytosol] + 45 Pi [cytosol] + biomass [cytosol]

12. Lipid pool for biomass reaction
   0.1155 cholesterol + 0.0115 cholesterol-ester pool + 0.0205 CL pool + 0.5029 PC-LD pool + 0.1905 PE-LD pool + 0.0692 PI pool + 0.019 PS-LD pool + 0.0613 SM pool + 0.0096 PG-CL pool → lipid pool biomass  (cytosol)

13. Small metabolite pool for biomass reaction
   0.0043 (S)-dihydroorotate + 0.0014 2,3-bisphospho-D-glycerate + 0.0022 3-phospho-D-glycerate + 0.0025 3-phosphoserine + 0.0002 acetyl-CoA + 0.0033 ADP + 0.0046 AKG + 0.0404 alanine + 0.0002 AMP + 0.0015 arginine + 0.0012 asparagine + 0.0865 aspartate + 0.0271 ATP + 0.0034 citrate + 0.0234 CoA + 0.0052 CTP + 0.0005 cysteine + 0.0001 dAMP + 0.0002 dCMP + 0.0094 DHAP + 0.0088 fructose-1,6-bisphosphate + 0.0006 fructose-6-phosphate + 0.0028 fumarate + 0.0008 GAP + 0.0002 GDP + 0.0039 glucose-6-phosphate + 0.3694 glutamate + 0.0998 glutamine + 0.0215 glycine + 0.0001 GMP + 0.0179 GSH + 0.0001 GSSG + 0.0039 GTP + 0.0024 histidine + 0.0002 isocitrate + 0.0102 isoleucine + 0.0102 leucine + 0.0029 lysine + 0.0081 malate + 0.0037 methionine + 0.0029 NAD+ + 0.0004 NADH + 0.0002 NADP+ + 0.0004 NADPH + 0.0049 phenylalanine + 0.0102 phenylpyruvate + 0.0071 proline + 0.034 pyruvate + 0.0002 ribose-5-phosphate + 0.0282 serine + 0.0388 threonine + 0.001 tryptophan + 0.0054 tyrosine + 0.0008 UDP + 0.0088 UDP-glucose + 0.0006 UDP-glucuronate + 0.052 UDP-N-acetylglucosamine + 0.0102 UTP + 0.0088 valine → metabolite pool biomass  (cytosol)

14. Cofactors and vitamins pool for biomass reaction
   0.0345 11-cis-retinol [cytosol] + 0.0172 18-hydroxy-all-trans-retinoate [cytosol] + 0.0172 18-hydroxy-all-trans-retinoate [endoplasmic reticulum] + 0.0172 24-oxo-1alpha,23,25-trihydroxyvitamin D3 [cytosol] + 0.0172 24-oxo-1alpha,23,25-trihydroxyvitamin D3 [mitochondria] + 0.0172 25-hydroxyvitamin D3-26,23-lactone [cytosol] + 0.0172 25-hydroxyvitamin D3-26,23-lactone [mitochondria] + 0.0345 3-carboxy-alpha-chromanol [cytosol] + 0.0172 4-hydroxyvitamin A1 [cytosol] + 0.0172 4-hydroxyvitamin A1 [endoplasmic reticulum] + 0.0172 4-OH-13-cis-retinal [cytosol] + 0.0172 4-OH-13-cis-retinal [endoplasmic reticulum] + 0.0172 4-OH-retinal [cytosol] + 0.0172 4-OH-retinal [endoplasmic reticulum] + 0.0345 4-oxo-13-cis-retinoate [endoplasmic reticulum] + 0.0172 4-oxo-9-cis-retinal [cytosol] + 0.0172 4-oxo-9-cis-retinal [endoplasmic reticulum] + 0.0172 4-oxo-9-cis-retinoyl-beta-glucuronide [cytosol] + 0.0172 4-oxo-9-cis-retinoyl-beta-glucuronide [endoplasmic reticulum] + 0.0172 4-oxo-all-trans-retinoate [cytosol] + 0.0172 4-oxo-all-trans-retinoate [endoplasmic reticulum] + 0.0345 4-oxoretinol [cytosol] + 0.0345 5,8-epoxy-13-cis-retinoate [cytosol] + 0.0345 9-cis-retinol [cytosol] + 0.0345 biotin [cytosol] + 0.0345 cobamide-coenzyme [mitochondria] + 0.0345 FADH2 [cytosol] + 0.0345 gamma-CEHC-glucuronide [cytosol] + 0.0345 heme [mitochondria] + 0.0345 L-carnitine [cytosol] + 0.0345 lipoic acid [cytosol] + 0.0345 N-retinylidene-N-retinylethanolamine [cytosol] + 0.0345 pyridoxal-phosphate [cytosol] + 0.0345 riboflavin [cytosol] + 0.0345 tetrahydrobiopterin [cytosol] + 0.0345 THF [cytosol] + 0.0345 thiamin-PP [cytosol] + 0.0345 ubiquinol [mitochondria] → cofactor pool biomass [cytosol]

Subsystem: Artificial reactions